Generated by homology with MetaCyc database (JunGeng/Microbiota-D3): ethylene biosynthesis V (engineered)
Organism: Phocaeicola dorei DSM 17855
5 reactions and 5 genes.

1. citrate synthase, EC 2.3.3.16, 2.3.3.1
   acetyl-CoA + oxaloacetate + H2O → citrate + coenzyme A + H+  (system)
   Genes: GKD17_RS03465 [WP_005848990.1]
   Rhea 16846; KEGG R00351

2. citrate hydro-lyase;citrate dehydratase;citrate hydro-lyase (cis-aconitate-forming);aconitase;aconitate hydratase;Cytoplasmic aconitate hydratase
   citrate ⇌ cis-aconitate + H2O  (system)
   Genes: GKD17_RS03455 [WP_032936420.1]
   Rhea 10231; KEGG R01325

3. D-threo-isocitrate hydro-lyase (cis-aconitate-forming);aconitate hydratase;aconitase
   cis-aconitate + H2O ⇌ D-threo-isocitrate  (system)
   Genes: GKD17_RS03455 [WP_032936420.1]
   Rhea 22147; KEGG R01900

4. 2,3-bisphosphoglycerate-independent phosphoglycerate mutase;2,3-bisphosphoglycerate-dependent phosphoglycerate mutase;cofactor-independent phosphoglycerate mutase, EC 5.4.2.12
   2-phospho-D-glycerate ⇌ 3-phospho-D-glycerate  (system)
   Genes: GKD17_RS03955 [WP_007836756.1] or gpmI [WP_007841970.1]
   Rhea 15904; KEGG R01518

5. enolase;phosphoglycerate enolase;phosphopyruvate hydratase, EC 4.2.1.11
   2-phospho-D-glycerate ⇌ phosphoenolpyruvate + H2O  (system)
   Genes: eno [WP_007837936.1] or eno [WP_007839046.1]
   Rhea 10167; KEGG R00658